Lachnoclostridium_13 (cgj-tang/MAMBO_MCMC_run): Pyrimidine metabolism
Organism: an organism or community that the file does not name
65 reactions and 53 genes.
The model file names no subsystems; reactions are grouped by the subsystem or pathway that their identifiers have in BiGG, VMH, KEGG or MetaCyc, so a group may be only a fragment of its pathway.

1. ATP:nucleoside-diphosphate phosphatransferase (rxn00117_c0), EC 2.7.4.6
   ATP + UDP ⇌ ADP + UTP  (cytosol_0)
   Genes: kb|g.2632.peg.859

2. UTP:ammonia ligase(ADP-forming) (rxn00410_c0), EC 6.3.4.2
   ATP + NH3 + UTP ⇌ ADP + Phosphate + CTP + 2 H+  (cytosol_0)
   Genes: kb|g.2632.peg.2195

3. ATP:nucleoside-diphosphate phosphatransferase (rxn00409_c0), EC 2.7.4.6
   ATP + CDP ⇌ ADP + CTP  (cytosol_0)
   Genes: kb|g.2632.peg.859

4. Ribonucleotide reductase: CTP (rxn05235_c0), EC 1.17.4.2
   CTP + trdrd → H2O + dCTP + trdox  (cytosol_0)
   Genes: (kb|g.2632.peg.2520) or (kb|g.2632.peg.1053) or (kb|g.2632.peg.1321)

5. dCTP:uridine 5'-phosphotransferase (rxn01674_c0), EC 2.7.1.48
   Uridine + dCTP ⇌ UMP + dCDP  (cytosol_0)
   Genes: kb|g.2632.peg.1231

6. dGTP:uridine 5'-phosphotransferase (rxn01370_c0), EC 2.7.1.48
   dGTP + Uridine ⇌ UMP + dGDP  (cytosol_0)
   Genes: kb|g.2632.peg.1231

7. dTTP:uridine 5'-phosphotransferase (rxn01516_c0), EC 2.7.1.48
   Uridine + TTP ⇌ UMP + dTDP  (cytosol_0)
   Genes: kb|g.2632.peg.1231

8. Uridine 5'-monophosphate phosphohydrolase (rxn00708_c0), EC 3.1.3.5
   H2O + UMP → Phosphate + H+ + Uridine  (cytosol_0)
   Genes: kb|g.2632.peg.3144

9. ITP:uridine 5'-phosphotransferase (rxn00715_c0), EC 2.7.1.48
   ITP + Uridine ⇌ IDP + UMP  (cytosol_0)
   Genes: (kb|g.2632.peg.1680) or (kb|g.2632.peg.1231)

10. ITP:cytidine 5'-phosphotransferase (rxn00707_c0), EC 2.7.1.48
   ITP + Cytidine ⇌ CMP + IDP  (cytosol_0)
   Genes: (kb|g.2632.peg.4104) or (kb|g.2632.peg.1299) or (kb|g.2632.peg.491) or (kb|g.2632.peg.2722)

11. UTP:uridine 5'-phosphotransferase (rxn00712_c0), EC 2.7.1.48
   UTP + Uridine ⇌ UDP + UMP  (cytosol_0)
   Genes: kb|g.2632.peg.1231

12. dUTP:uridine 5'-phosphotransferase (rxn01679_c0), EC 2.7.1.48
   Uridine + dUTP ⇌ UMP + dUDP  (cytosol_0)
   Genes: kb|g.2632.peg.1231

13. dATP:uridine 5'-phosphotransferase (rxn01129_c0), EC 2.7.1.48
   dATP + Uridine ⇌ UMP + dADP  (cytosol_0)
   Genes: kb|g.2632.peg.1231

14. ATP:nucleoside-phosphate phosphotransferase (rxn00119_c0), EC 2.7.4.14, 2.7.4.22, 2.7.4.4
   ATP + UMP ⇌ ADP + UDP  (cytosol_0)
   Genes: kb|g.2632.peg.1035

15. ATP:uridine 5'-phosphotransferase (rxn00709_c0), EC 2.7.1.48
   ATP + Uridine ⇌ ADP + UMP  (cytosol_0)
   Genes: (kb|g.2632.peg.1680) or (kb|g.2632.peg.1231)

16. GTP:uridine 5'-phosphotransferase (rxn00713_c0), EC 2.7.1.48
   GTP + Uridine ⇌ GDP + UMP  (cytosol_0)
   Genes: (kb|g.2632.peg.1680) or (kb|g.2632.peg.1231)

17. dATP:cytidine 5'-phosphotransferase (rxn01128_c0), EC 2.7.1.48
   dATP + Cytidine ⇌ CMP + dADP  (cytosol_0)
   Genes: kb|g.2632.peg.1231

18. dUTP:cytidine 5'-phosphotransferase (rxn01706_c0), EC 2.7.1.48
   dUTP + Cytidine ⇌ CMP + dUDP  (cytosol_0)
   Genes: kb|g.2632.peg.1231

19. ATP:nucleoside-diphosphate phosphatransferase (rxn01678_c0), EC 2.7.4.6
   ATP + dUDP ⇌ ADP + dUTP  (cytosol_0)
   Genes: kb|g.2632.peg.859

20. dUTP nucleotidohydrolase (rxn01519_c0), EC 3.6.1.19, 3.6.1.23
   H2O + dUTP → PPi + dUMP  (cytosol_0)
   Genes: kb|g.2632.peg.1467

21. ATP:deoxyuridine 5'-phosphotransferase (rxn01518_c0), EC 2.7.1.21
   ATP + Deoxyuridine ⇌ ADP + dUMP  (cytosol_0)
   Genes: kb|g.2632.peg.1297

22. 5'-nucleotidase (dUMP) (rxn01521_c0), EC 3.1.3.5
   H2O + dUMP → Phosphate + H+ + Deoxyuridine  (cytosol_0)
   Genes: kb|g.2632.peg.3144

23. deoxyuridine:orthophosphate 2-deoxy-D-ribosyltransferase (rxn01799_c0), EC 2.4.2.1, 2.4.2.23, 2.4.2.3
   Phosphate + H+ + Deoxyuridine ⇌ Uracil + deoxyribose-1-phosphate  (cytosol_0)
   Genes: (kb|g.2632.peg.414) or ((kb|g.2632.peg.961) or (kb|g.2632.peg.2484))

24. UMP:pyrophosphate phosphoribosyltransferase (rxn00711_c0), EC 2.4.2.9
   Uracil + PRPP → PPi + UMP  (cytosol_0)
   Genes: (kb|g.2632.peg.1811) and unknown gene

25. Uracil hydro-lyase (adding D-ribose 5-phosphate) (rxn00776_c0), EC 3.2.-.-, 4.2.1.70
   Uracil + ribose-5-phosphate → H2O + Pseudouridine 5'-phosphate  (cytosol_0)
   Genes: ((kb|g.2632.peg.4295) and (kb|g.2632.peg.2839)) or unknown genes and (kb|g.2632.peg.1734) and ((kb|g.2632.peg.1385) or (kb|g.2632.peg.103)) and unknown gene and (kb|g.2632.peg.1464))

26. Uridine:orthophosphate ribosyltransferase (rxn01366_c0), EC 2.4.2.2, 2.4.2.3
   Phosphate + H+ + Uridine ⇌ Uracil + Ribose 1-phosphate  (cytosol_0)
   Genes: ((kb|g.2632.peg.4326) or (kb|g.2632.peg.4078) or (kb|g.2632.peg.4012) or (kb|g.2632.peg.80)) or (kb|g.2632.peg.414)

27. Cytidine:orthophosphate alpha-D-ribosyltransferase (rxn01648_c0), EC 2.4.2.2
   Phosphate + H+ + Cytidine ⇌ Cytosine + Ribose 1-phosphate  (cytosol_0)
   Genes: kb|g.2632.peg.414

28. ATP:dTMP phosphotransferase (rxn01517_c0), EC 2.7.4.4, 2.7.4.9
   ATP + dUMP ⇌ ADP + dUDP  (cytosol_0)
   Genes: kb|g.2632.peg.1035

29. 5,10-Methylenetetrahydrofolate:dUMP C-methyltransferase (rxn01520_c0), EC 2.1.1.45
   5-10-Methylenetetrahydrofolate + dUMP → dTMP + Dihydrofolate  (cytosol_0)
   Genes: unknown gene

30. ATP:thymidine 5'-phosphotransferase (rxn01143_c0), EC 2.7.1.21
   ATP + Thymidine ⇌ ADP + dTMP  (cytosol_0)
   Genes: kb|g.2632.peg.1297

31. ATP:dTMP phosphotransferase (rxn01513_c0), EC 2.7.4.12, 2.7.4.13, 2.7.4.9
   ATP + dTMP ⇌ ADP + dTDP  (cytosol_0)
   Genes: (kb|g.2632.peg.4480) or (kb|g.2632.peg.4385)

32. dTTP:cytidine 5'-phosphotransferase (rxn01515_c0), EC 2.7.1.48
   TTP + Cytidine ⇌ CMP + dTDP  (cytosol_0)
   Genes: kb|g.2632.peg.1231

33. ATP:nucleoside-diphosphate phosphatransferase (rxn01512_c0), EC 2.7.4.6
   ATP + dTDP ⇌ ADP + TTP  (cytosol_0)
   Genes: kb|g.2632.peg.859

34. Thymidylate 5'-phosphohydrolase (rxn01145_c0), EC 3.1.3.35, 3.1.3.5
   H2O + dTMP → Phosphate + H+ + Thymidine  (cytosol_0)
   Genes: kb|g.2632.peg.3144

35. dGTP:cytidine 5'-phosphotransferase (rxn01510_c0), EC 2.7.1.48
   dGTP + Cytidine ⇌ CMP + dGDP  (cytosol_0)
   Genes: kb|g.2632.peg.1231

36. ATP:nucleoside-diphosphate phosphatransferase (rxn01673_c0), EC 2.7.4.6
   ATP + dCDP ⇌ ADP + dCTP  (cytosol_0)
   Genes: kb|g.2632.peg.859

37. dCTP aminohydrolase (rxn01672_c0), EC 3.5.4.13
   H2O + H+ + dCTP → NH3 + dUTP  (cytosol_0)
   Genes: kb|g.2632.peg.2975

38. dCTP:cytidine 5'-phosphotransferase (rxn01705_c0), EC 2.7.1.48
   dCTP + Cytidine ⇌ CMP + dCDP  (cytosol_0)
   Genes: kb|g.2632.peg.1231

39. ATP:CMP phosphotransferase (rxn01219_c0), EC 2.7.4.14, 2.7.4.25
   ATP + dCMP ⇌ ADP + dCDP  (cytosol_0)
   Genes: (kb|g.2632.peg.4104) or (kb|g.2632.peg.1299) or (kb|g.2632.peg.491) or (kb|g.2632.peg.2722)

40. TRDR (rxn05289_c0), EC 1.6.4.5, 1.8.1.9
   NADPH + H+ + trdox ⇌ NADP + trdrd  (cytosol_0)
   Genes: (kb|g.2632.peg.4539) or (kb|g.2632.peg.524)

41. Ribonucleotide reductase: UTP (rxn05236_c0), EC 1.17.4.2
   UTP + trdrd → H2O + dUTP + trdox  (cytosol_0)
   Genes: (kb|g.2632.peg.2520) or (kb|g.2632.peg.1053) or (kb|g.2632.peg.1321)

42. 2'-Deoxycytidine diphosphate:oxidized-thioredoxin 2'-oxidoreductase (rxn06076_c0), EC 1.17.4.1
   CDP + trdrd → H2O + dCDP + trdox  (cytosol_0)
   Genes: (kb|g.2632.peg.474) or (kb|g.2632.peg.773)

43. 2'-Deoxyuridine 5'-diphosphate:oxidized-thioredoxin (rxn06075_c0), EC 1.17.4.1
   UDP + trdrd → H2O + dUDP + trdox  (cytosol_0)
   Genes: (kb|g.2632.peg.474) or (kb|g.2632.peg.773)

44. CTP aminohydrolase (rxn00407_c0), EC 3.5.4.13
   H2O + CTP + H+ → NH3 + UTP  (cytosol_0)
   Genes: kb|g.2632.peg.2975

45. UTP:cytidine 5'-phosphotransferase (rxn00368_c0), EC 2.7.1.48
   UTP + Cytidine ⇌ UDP + CMP  (cytosol_0)
   Genes: (kb|g.2632.peg.1680) or (kb|g.2632.peg.1231)

46. UTP:ammonia ligase(ADP-forming) (rxn00412_c0), EC 6.3.4.2
   H2O + ATP + L-Glutamine + UTP → ADP + Phosphate + L-Glutamate + CTP + 2 H+  (cytosol_0)
   Genes: kb|g.2632.peg.2195

47. 5,6-Dihydrouracil amidohydrolase (rxn01626_c0), EC 3.5.2.2
   H2O + Hydrouracil → H+ + 3-Ureidopropanoate  (cytosol_0)
   Genes: kb|g.2632.peg.685

48. N-Carbamoyl-beta-alanine amidohydrolase (rxn00654_c0), EC 3.5.1.6
   H2O + 2 H+ + 3-Ureidopropanoate → CO2 + NH3 + beta-Alanine  (cytosol_0)
   Genes: kb|g.2632.peg.1122

49. P1,P4-Bis(5'-nucleosyl)-tetraphosphate nucleotidohydrolase (rxn00714_c0), EC 3.6.1.17
   H2O + UppppU → UTP + UMP  (cytosol_0)
   Genes: (kb|g.2632.peg.735) or (kb|g.2632.peg.17)

50. (S)-Dihydroorotate:oxygen oxidoreductase (rxn01360_c0), EC 1.3.3.1, 1.3.98.1
   O2 + S-Dihydroorotate → H2O2 + Orotate  (cytosol_0)
   Genes: (kb|g.2632.peg.706) and (kb|g.2632.peg.476)

51. Orotidine-5'-phosphate:pyrophosphate phosphoribosyltransferase (rxn01362_c0), EC 2.4.2.10
   PRPP + Orotate → PPi + Orotidylic acid  (cytosol_0)
   Genes: kb|g.2632.peg.113

52. Orotidine-5'-phosphate carboxy-lyase (rxn00710_c0), EC 4.1.1.23
   H+ + Orotidylic acid → CO2 + UMP  (cytosol_0)
   Genes: kb|g.2632.peg.928

53. Cytidine-5'-monophosphate phosphohydrolase (rxn00363_c0), EC 3.1.3.5, 3.1.3.91
   H2O + CMP → Phosphate + H+ + Cytidine  (cytosol_0)
   Genes: kb|g.2632.peg.3144

54. GTP:cytidine 5'-phosphotransferase (rxn00369_c0), EC 2.7.1.-, 2.7.1.48
   GTP + Cytidine ⇌ GDP + CMP  (cytosol_0)
   Genes: (kb|g.2632.peg.1680) or (kb|g.2632.peg.1231)

55. Cytidine aminohydrolase (rxn01368_c0), EC 3.5.4.5
   H2O + H+ + Cytidine → NH3 + Uridine  (cytosol_0)
   Genes: (kb|g.2632.peg.100) or (kb|g.2632.peg.808)

56. ATP:cytidine 5'-phosphotransferase (rxn00365_c0), EC 2.7.1.-, 2.7.1.213, 2.7.1.48
   ATP + Cytidine ⇌ ADP + CMP  (cytosol_0)
   Genes: (kb|g.2632.peg.1680) or (kb|g.2632.peg.1231)

57. ATP:CMP phosphotransferase (rxn00364_c0), EC 2.7.4.14, 2.7.4.25
   ATP + CMP ⇌ ADP + CDP  (cytosol_0)
   Genes: (kb|g.2632.peg.4104) or (kb|g.2632.peg.1299) or (kb|g.2632.peg.491) or (kb|g.2632.peg.2722)

58. 2'-Deoxycytidine 5'-monophosphate phosphohydrolase (rxn01218_c0), EC 3.1.3.-, 3.1.3.5
   H2O + dCMP → Phosphate + H+ + Deoxycytidine  (cytosol_0)
   Genes: kb|g.2632.peg.3144

59. Deoxycytidine aminohydrolase (rxn01800_c0), EC 3.5.4.14, 3.5.4.5
   H2O + H+ + Deoxycytidine → NH3 + Deoxyuridine  (cytosol_0)
   Genes: (kb|g.2632.peg.100) or (kb|g.2632.peg.808)

60. (S)-Dihydroorotate amidohydrolase (rxn01465_c0), EC 3.5.2.3
   H2O + S-Dihydroorotate ⇌ H+ + N-Carbamoyl-L-aspartate  (cytosol_0)
   Genes: kb|g.2632.peg.3610

61. Carbon-dioxide:L-glutamine amido-ligase (ADP-forming, (rxn00414_c0), EC 6.3.5.5
   H2O + 2 ATP + L-Glutamine + H2CO3 → 2 ADP + Phosphate + L-Glutamate + H+ + Carbamoylphosphate  (cytosol_0)
   Genes: (kb|g.2632.peg.279) and ((kb|g.2632.peg.3621) or (kb|g.2632.peg.937))

62. Carbamoyl-phosphate:L-aspartate carbamoyltransferase (rxn01018_c0), EC 2.1.3.2
   L-Aspartate + Carbamoylphosphate → Phosphate + 2 H+ + N-Carbamoyl-L-aspartate  (cytosol_0)
   Genes: (kb|g.2632.peg.1125) or (kb|g.2632.peg.1284)

63. 5,6-Dihydrothymine amidohydrolase (rxn02190_c0), EC 3.5.2.2
   H2O + Dihydrothymine → H+ + 3-Ureidoisobutyrate  (cytosol_0)
   Genes: kb|g.2632.peg.685

64. 3-Ureidoisobutyrate amidohydrolase (rxn03188_c0), EC 3.5.1.6
   H2O + 2 H+ + 3-Ureidoisobutyrate → CO2 + NH3 + 3-Aminoisobutanoate  (cytosol_0)
   Genes: kb|g.2632.peg.1122

65. dCMP aminohydrolase (rxn01217_c0), EC 3.5.4.12
   H2O + H+ + dCMP → NH3 + dUMP  (cytosol_0)
   Genes: kb|g.2632.peg.3099